A KEGG organism pathway
Organism: Metarhizium acridum (Eukaryotes > Fungi > Ascomycetes > Sordariomycetes) (part 2 of 3)
The steps and any description are KEGG's general ones. This genome's genes are matched to them by orthology.

## Reaction sequence 20 (genes listed for only part of it)
5) N-(L-Arginino)succinate <=> L-Arginine. N-(L-Arginino)succinate <=> Fumarate + L-Arginine (R01086, EC 4.3.2.1). Catalysed by argininosuccinate lyase: J3458_011614 (19252434).
6) L-Arginine <=> CO2 + Ammonia. Reaction R13308. No gene is listed for this step.

## Reaction sequence 21 (genes listed for only part of it)
1) (R)-Mevalonate <=> Mevalonyl-CoA (R13751). Catalysed by mevalonyl-CoA ligase: J3458_004179 (19246171).
2) Mevalonyl-CoA => Anhydromevalonyl-CoA. Reaction R13752. No gene is listed for this step.
3) New starting compound: L-Ornithine => N5-Hydroxy-L-ornithine. L-Ornithine + NADH + H+ + Oxygen <=> N5-Hydroxy-L-ornithine + NAD+ + H2O (R10790, EC 1.14.13.196). Catalysed by L-ornithine N5-monooxygenase: SID1_1. Alternatively: Reaction R10789 (SID1_1), as in step 1 of reaction sequence 12.
4) Anhydromevalonyl-CoA + N5-Hydroxy-L-ornithine => N5-Anhydromevalonyl-N5-hydroxy-L-ornithine. N5-Hydroxy-L-ornithine + Anhydromevalonyl-CoA <=> N5-Anhydromevalonyl-N5-hydroxy-L-ornithine + CoA (R13753, EC 2.3.1.-). Catalysed by N5-hydroxy-L-ornithine N5-transacylase: SAT14_1 (19246170).
5) N5-Anhydromevalonyl-N5-hydroxy-L-ornithine => Fusarinine C. 3 N5-Anhydromevalonyl-N5-hydroxy-L-ornithine <=> Fusarinine C (R13754). Catalysed by fusarinine C synthase: J3458_004177 (19246172).

## Reaction sequence 22 (genes listed for only part of it)
1) Chorismate <=> Prephenate (R01715, EC 5.4.99.5). Catalysed by chorismate mutase: ARO7_2 (19253729).
2) Prephenate <=> Phenylpyruvate. Reaction R01373. No gene is listed for this step.
3) Phenylpyruvate <=> L-Phenylalanine. L-Phenylalanine + 2-Oxoglutarate <=> Phenylpyruvate + L-Glutamate (R00694, EC 2.6.1.1, 2.6.1.5, 2.6.1.57, 2.6.1.9). Catalysed by histidinol-phosphate aminotransferase: HIS5_1; aromatic amino acid aminotransferase I / 2-aminoadipate transaminase: ARO8_1 (19251432); aspartate aminotransferase, cytoplasmic: aat2_2 (90961771); aspartate aminotransferase, mitochondrial: AAT1 (19253080).

## Reaction sequence 23 (genes listed for only part of it)
1) L-Methionine <=> S-Adenosyl-L-methionine. Orthophosphate + Diphosphate + S-Adenosyl-L-methionine <=> ATP + L-Methionine + H2O (R00177, EC 2.5.1.6). Catalysed by S-adenosylmethionine synthetase: SAM2_1 (19247495).
2) S-Adenosyl-L-methionine <=> 1-Aminocyclopropane-1-carboxylate. S-Adenosyl-L-methionine <=> 1-Aminocyclopropane-1-carboxylate + 5'-Methylthioadenosine (R00179, EC 4.4.1.14). Catalysed by 1-aminocyclopropane-1-carboxylate synthase: J3458_019715 (19249211).
3) 1-Aminocyclopropane-1-carboxylate <=> Ethylene. Reaction R07214. No gene is listed for this step.

## Further reactions
* Cycloartenol <=> 24-Methylidenecycloartanol. Cycloartenol + S-Adenosyl-L-methionine <=> 24-Methylidenecycloartanol + S-Adenosyl-L-homocysteine (R07481, EC 2.1.1.41). Catalysed by sterol 24-C-methyltransferase: ERG6_1.
* Obtusifoliol <=> 4alpha-Methyl-5alpha-ergosta-8,14,24(28)-trien-3beta-ol. Obtusifoliol + 3 [Reduced NADPH---hemoprotein reductase] + 3 Oxygen <=> 4alpha-Methyl-5alpha-ergosta-8,14,24(28)-trien-3beta-ol + Formate + 3 [Oxidized NADPH---hemoprotein reductase] + 4 H2O (R05731, EC 1.14.14.154). Catalysed by sterol 14alpha-demethylase: CYP51_1.
* 4alpha-Methyl-5alpha-ergosta-8,14,24(28)-trien-3beta-ol <=> 4alpha-Methylfecosterol. 4alpha-Methyl-5alpha-ergosta-8,14,24(28)-trien-3beta-ol + NADPH + H+ <=> 4alpha-Methylfecosterol + NADP+ (R07483, EC 1.3.1.70). Catalysed by Delta14-sterol reductase: J3458_014509, J3458_006963.
* Delta7-Avenasterol <=> 5-Dehydroavenasterol. Delta7-Avenasterol + 2 Ferrocytochrome b5 + Oxygen + 2 H+ <=> 5-Dehydroavenasterol + 2 Ferricytochrome b5 + 2 H2O (R07486, EC 1.14.19.20). Catalysed by Delta7-sterol 5-desaturase: ERG3_1, ERG3_2.
* Isofucosterol <=> beta-Sitosterol. Isofucosterol + NADPH + H+ <=> beta-Sitosterol + NADP+ (R07488, EC 1.3.1.-). Catalysed by Delta24-sterol reductase: J3458_001494 (19248351).
* 24-Methylenecholesterol <=> Campesterol. 24-Methylenecholesterol + NADPH + H+ <=> Campesterol + NADP+ (R07493, EC 1.3.1.-). Catalysed by Delta24-sterol reductase: J3458_001494.
* OPC8-CoA <=> trans-2-Enoyl-OPC8-CoA. OPC8-CoA + FAD <=> trans-2-Enoyl-OPC8-CoA + FADH2 (R07888, EC 1.3.3.6). Catalysed by acyl-CoA oxidase: J3458_016478 (19249439).
* 3-Oxo-OPC8-CoA <=> OPC6-CoA. OPC6-CoA + Acetyl-CoA <=> CoA + 3-Oxo-OPC8-CoA (R07891, EC 2.3.1.16). Catalysed by acetyl-CoA acyltransferase 1: J3458_004473, POT1_1, J3458_000852.
* OPC6-CoA <=> trans-2-Enoyl-OPC6-CoA. OPC6-CoA + FAD <=> trans-2-Enoyl-OPC6-CoA + FADH2 (R07892, EC 1.3.3.6). Catalysed by acyl-CoA oxidase: J3458_016478.
* 3-Oxo-OPC6-CoA <=> OPC4-CoA. OPC4-CoA + Acetyl-CoA <=> CoA + 3-Oxo-OPC6-CoA (R07895, EC 2.3.1.16). Catalysed by acetyl-CoA acyltransferase 1: J3458_004473, POT1_1, J3458_000852.
* OPC4-CoA <=> trans-2-Enoyl-OPC4-CoA. OPC4-CoA + FAD <=> trans-2-Enoyl-OPC4-CoA + FADH2 (R07896, EC 1.3.3.6). Catalysed by acyl-CoA oxidase: J3458_016478.
* 3-Oxo-OPC4-CoA <=> (+)-7-Isojasmonic acid CoA. (+)-7-Isojasmonic acid CoA + Acetyl-CoA <=> CoA + 3-Oxo-OPC4-CoA (R07899, EC 2.3.1.16). Catalysed by acetyl-CoA acyltransferase 1: J3458_004473, POT1_1, J3458_000852.
* L-Phenylalanine <=> trans-Cinnamate. L-Phenylalanine <=> trans-Cinnamate + Ammonia (R00697, EC 4.3.1.24). Catalysed by phenylalanine ammonia-lyase: J3458_020783 (19250313).
* 4-Coumarate <=> p-Coumaroyl-CoA. ATP + 4-Coumarate + CoA <=> AMP + Diphosphate + p-Coumaroyl-CoA (R01616, EC 6.2.1.12). Catalysed by 4-coumarate--CoA ligase: J3458_012864 (19246701).
* 4-Hydroxy-3-polyprenylbenzoate <=> 2-Polyprenylphenol. 2-Polyprenylphenol + CO2 <=> 4-Hydroxy-3-polyprenylbenzoate (R04985, EC 4.1.1.98). Catalysed by flavin prenyltransferase: PAD1_3.
* 2-Methoxy-6-all-trans-polyprenyl-1,4-benzoquinol <=> 5-Methoxy-2-methyl-3-(all-trans-polyprenyl)benzene-1,4-diol. S-Adenosyl-L-methionine + 2-Methoxy-6-all-trans-polyprenyl-1,4-benzoquinol <=> S-Adenosyl-L-homocysteine + 5-Methoxy-2-methyl-3-(all-trans-polyprenyl)benzene-1,4-diol (R09737, EC 2.1.1.201). Catalysed by 2-methoxy-6-polyprenyl-1,4-benzoquinol methylase: COQ5_1 (90961377).
* 5-Methoxy-2-methyl-3-(all-trans-polyprenyl)benzene-1,4-diol <=> 3-Demethylubiquinol. 5-Methoxy-2-methyl-3-(all-trans-polyprenyl)benzene-1,4-diol + Reduced acceptor + Oxygen <=> 3-Demethylubiquinol + Acceptor + H2O (R12067, EC 1.14.99.60). Catalysed by 3-demethoxyubiquinol 3-hydroxylase: COQ7_1 (19245463).
* D-Fructose 6-phosphate <=> D-Mannose 6-phosphate. D-Mannose 6-phosphate <=> D-Fructose 6-phosphate (R00772, EC 5.3.1.8). Catalysed by mannose-6-phosphate isomerase: PMI1 (19247150), J3458_013401 (19247548), J3458_021460 (19252031).
* D-Mannose 6-phosphate <=> D-Mannose 1-phosphate (R01818, EC 5.4.2.8). Catalysed by phosphomannomutase: PMM1 (19245359).
* D-Mannose 1-phosphate <=> GDP-mannose. GTP + D-Mannose 1-phosphate <=> Diphosphate + GDP-mannose (R00885, EC 2.7.7.13). Catalysed by mannose-1-phosphate guanylyltransferase: MPG1_1 (19246957), J3458_000246 (19252303); mannose-1-phosphate guanylyltransferase: J3458_020779 (19250309).
* L-Tryptophan <=> Tryptamine. L-Tryptophan <=> Tryptamine + CO2 (R00685, EC 4.1.1.105, 4.1.1.28). Catalysed by aromatic-L-amino-acid/L-tryptophan decarboxylase: J3458_020515 (19251048).
* Amylose <=> Starch (R02110, EC 2.4.1.18). Catalysed by 1,4-alpha-glucan branching enzyme: GLC3_1 (19252364).
* Chanoclavine-I aldehyde <=> Dihydrochanoclavine-I aldehyde. Dihydrochanoclavine-I aldehyde + NADP+ <=> Chanoclavine-I aldehyde + NADPH + H+ (R12090, EC 1.3.1.100). Catalysed by chanoclavine-I aldehyde reductase: J3458_016185 (19251292).
* Chorismate <=> Anthranilate. Chorismate + Ammonia <=> Anthranilate + Pyruvate + H2O (R00985, EC 4.1.3.27). Catalysed by anthranilate synthase component I: TRP2_2 (19250823); anthranilate synthase / indole-3-glycerol phosphate synthase / phosphoribosylanthranilate isomerase: TRP3_2 (19249303).
* Chorismate <=> Anthranilate. Chorismate + L-Glutamine <=> Anthranilate + Pyruvate + L-Glutamate (R00986, EC 4.1.3.27). Catalysed by anthranilate synthase component I: TRP2_2; anthranilate synthase / indole-3-glycerol phosphate synthase / phosphoribosylanthranilate isomerase: TRP3_2.
* N-(5-Phospho-D-ribosyl)anthranilate <=> 1-(2-Carboxyphenylamino)-1-deoxy-D-ribulose 5-phosphate (R03509, EC 5.3.1.24). Catalysed by anthranilate synthase / indole-3-glycerol phosphate synthase / phosphoribosylanthranilate isomerase: TRP3_2.
* 1-(2-Carboxyphenylamino)-1-deoxy-D-ribulose 5-phosphate <=> Indoleglycerol phosphate. 1-(2-Carboxyphenylamino)-1-deoxy-D-ribulose 5-phosphate <=> Indoleglycerol phosphate + CO2 + H2O (R03508, EC 4.1.1.48). Catalysed by anthranilate synthase / indole-3-glycerol phosphate synthase / phosphoribosylanthranilate isomerase: TRP3_2.
* L-Aspartate <=> (2S)-2-Nitrobutanedioate. L-Aspartate + 3 NADPH + 3 H+ + 3 Oxygen <=> (2S)-2-Nitrobutanedioate + 3 NADP+ + 4 H2O (R12907, EC 1.14.13.248). Catalysed by L-aspartate N-monooxygenase (nitrosuccinate-forming): J3458_014278 (19254044).
* 4'-Apo-beta,psi-caroten-4'-al <=> Neurosporaxanthin. 4'-Apo-beta,psi-caroten-4'-al + NAD+ + H2O <=> Neurosporaxanthin + NADH + H+ (R09783, EC 1.2.1.82). Catalysed by beta-apo-4'-carotenal oxygenase: HFD1_1 (19248175).
* O-Acetyl-L-serine + Hydrogen sulfide <=> L-Cysteine. O-Acetyl-L-serine + Hydrogen sulfide <=> L-Cysteine + Acetate (R00897, EC 2.5.1.47). Catalysed by cysteine synthase: CYS17 (19244940), cys12_4 (19251708); O-acetylhomoserine/O-acetylserine sulfhydrylase: MET15_1 (19253751).
* 3-Dehydroshikimate <=> 3,4-Dihydroxybenzoate. 3-Dehydroshikimate <=> 3,4-Dihydroxybenzoate + H2O (R01627, EC 4.2.1.118). Catalysed by 3-dehydroshikimate dehydratase: J3458_020252 (19249720), J3458_012629 (90963073), J3458_020709 (90964082).
* L-Histidine => Hercynine. L-Histidine + 3 S-Adenosyl-L-methionine + H+ <=> Hercynine + 3 S-Adenosyl-L-homocysteine (R01169, EC 2.1.1.44). Catalysed by L-histidine Nalpha-methyltransferase / hercynylcysteine S-oxide synthase: EGT1_6 (19253928).
* 24-Methylenecholesterol <=> 24-epi-Campesterol. 24-Methylenecholesterol + NADPH + H+ <=> 24-epi-Campesterol + NADP+ (R11096, EC 1.3.1.-). Catalysed by Delta24-sterol reductase: J3458_001494.
* trans,trans-Farnesyl diphosphate <=> ditrans,polycis-Polyprenyl diphosphate. trans,trans-Farnesyl diphosphate + n Isopentenyl diphosphate <=> ditrans,polycis-Polyprenyl diphosphate + n Diphosphate (R05556, EC 2.5.1.87). Catalysed by ditrans,polycis-polyprenyl diphosphate synthase: RER2_2 (19247217); dehydrodolichyl diphosphate syntase complex subunit NUS1: J3458_003555 (19244868).
* trans,trans-Farnesyl diphosphate <=> S-Farnesyl protein. trans,trans-Farnesyl diphosphate + Protein-cysteine <=> S-Farnesyl protein + Diphosphate (R09844, EC 2.5.1.58). Catalysed by protein farnesyltransferase/geranylgeranyltransferase type-1 subunit alpha: RAM2_1 (19250324).
* S-Farnesyl protein <=> Protein C-terminal S-farnesyl-L-cysteine. S-Farnesyl protein + H2O <=> Protein C-terminal S-farnesyl-L-cysteine + Peptide (R09845, EC 3.4.24.84). Catalysed by STE24 endopeptidase: STE24_1 (19250343).
* Protein C-terminal S-farnesyl-L-cysteine <=> Protein C-terminal S-farnesyl-L-cysteine methyl ester. S-Adenosyl-L-methionine + Protein C-terminal S-farnesyl-L-cysteine <=> S-Adenosyl-L-homocysteine + Protein C-terminal S-farnesyl-L-cysteine methyl ester (R04496, EC 2.1.1.100). Catalysed by protein-S-isoprenylcysteine O-methyltransferase: STE14 (19251488).
* Farnesylcysteine <=> 2-trans,6-trans-Farnesal. Farnesylcysteine + Oxygen + H2O <=> 2-trans,6-trans-Farnesal + L-Cysteine + Hydrogen peroxide (R09562, EC 1.8.3.5, 1.8.3.6). Catalysed by prenylcysteine oxidase / farnesylcysteine lyase: J3458_018929 (19246228).
* Lanosterol <=> 4,4-Dimethyl-5alpha-cholesta-8,14,24-trien-3beta-ol. Lanosterol + 6 Reduced ferredoxin + 6 H+ + 3 Oxygen <=> 4,4-Dimethyl-5alpha-cholesta-8,14,24-trien-3beta-ol + Formate + 6 Oxidized ferredoxin + 4 H2O (R12323, EC 1.14.15.36). Catalysed by sterol 14alpha-demethylase: CYP51_1.
* Zymosterol <=> 5alpha-Cholest-8-en-3beta-ol. Zymosterol + NADPH + H+ <=> 5alpha-Cholest-8-en-3beta-ol + NADP+ (R07498, EC 1.3.1.72). Catalysed by Delta24-sterol reductase: J3458_001494.
* Acyl-carrier protein + Malonyl-CoA <=> Malonyl-[acyl-carrier protein]. Malonyl-CoA + Acyl-carrier protein <=> CoA + Malonyl-[acyl-carrier protein] (R01626, EC 2.3.1.39). Catalysed by [acyl-carrier-protein] S-malonyltransferase: MCT1_1 (19248179).
* Acetyl-CoA + Oxaloacetate <=> Citrate. ATP + Citrate + CoA <=> ADP + Orthophosphate + Acetyl-CoA + Oxaloacetate (R00352, EC 2.3.3.8). Catalysed by ATP citrate (pro-S)-lyase: acl1 (19247939), acl2 (19247940).
* Acetyl-CoA <=> Malonyl-CoA. ATP + Acetyl-CoA + HCO3- <=> ADP + Orthophosphate + Malonyl-CoA (R00742, EC 6.4.1.2). Catalysed by acetyl-CoA carboxylase / biotin carboxylase 1: ACC1_1 (19244751).
* Acetaldehyde <=> Acetate. Acetaldehyde + NAD+ + H2O <=> Acetate + NADH + H+ (R00710, EC 1.2.1.3). Catalysed by aldehyde dehydrogenase (NAD+): ALD5_1 (19244405), J3458_005072 (19244542), ALD2_5 (19246660), ALD2_1 (19248568), ALD2_8 (19251172), J3458_013129 (19252510), J3458_004954 (90962426).
* Acetate <=> Acetyl-CoA. ATP + Acetate + CoA <=> AMP + Diphosphate + Acetyl-CoA (R00235, EC 6.2.1.1). Catalysed by acetyl-CoA synthetase: ACS2 (19250858).
* Propanoyl-CoA + Acetyl-CoA <=> 2-Methylacetoacetyl-CoA. Propanoyl-CoA + Acetyl-CoA <=> CoA + 2-Methylacetoacetyl-CoA (R00927, EC 2.3.1.16). Catalysed by acetyl-CoA acyltransferase 1: J3458_004473, POT1_1, J3458_000852.
* cis-beta-D-Glucosyl-2-hydroxycinnamate <=> cis-2-Hydroxycinnamate. cis-beta-D-Glucosyl-2-hydroxycinnamate + H2O <=> cis-2-Hydroxycinnamate + D-Glucose (R04998, EC 3.2.1.21). Catalysed by beta-glucosidase: J3458_004530 (19245443), J3458_001717 (19250327), CEL3B_1 (19252755), J3458_006964 (19252776), BGL1_2 (90963280).
* trans-Cinnamate <=> Cinnamoyl-CoA. ATP + trans-Cinnamate + CoA <=> AMP + Diphosphate + Cinnamoyl-CoA (R02255, EC 6.2.1.12). Catalysed by 4-coumarate--CoA ligase: J3458_012864.
* Very-long-chain acyl-CoA + Malonyl-CoA <=> Very-long-chain 3-oxoacyl-CoA. Very-long-chain acyl-CoA + Malonyl-CoA <=> Very-long-chain 3-oxoacyl-CoA + CO2 + CoA (R10825, EC 2.3.1.199). Catalysed by fatty acid elongase 3: ELO2 (19250236).
* Malonyl-CoA <=> Dodecanoyl-[acyl-carrier protein]. Malonyl-CoA + Acetyl-CoA <=> Dodecanoyl-[acyl-carrier protein] (R11671). Catalysed by 3-oxoacyl-[acyl-carrier protein] reductase: J3458_004906 (19246580), J3458_012806 (19246747), ARP2_4 (19253620), J3458_021760 (19253658); [acyl-carrier-protein] S-malonyltransferase: MCT1_1.
* L-Aspartate <=> Oxaloacetate. L-Aspartate + 2-Oxoglutarate <=> Oxaloacetate + L-Glutamate (R00355, EC 2.6.1.1). Catalysed by aspartate aminotransferase, cytoplasmic: aat2_2; aspartate aminotransferase, mitochondrial: AAT1.
* Oxaloacetate <=> Phosphoenolpyruvate. ATP + Oxaloacetate <=> ADP + Phosphoenolpyruvate + CO2 (R00341, EC 4.1.1.49). Catalysed by phosphoenolpyruvate carboxykinase (ATP): PCK1_1 (19249036).
* Pyruvate <=> Phosphoenolpyruvate. ATP + Pyruvate <=> ADP + Phosphoenolpyruvate (R00200, EC 2.7.1.40). Catalysed by pyruvate kinase: PYK1_1 (19246696).
* Pyruvate <=> Acetyl-CoA. Pyruvate + CoA + NAD+ <=> Acetyl-CoA + CO2 + NADH + H+ (R00209, EC 1.2.1.104). Catalysed by pyruvate dehydrogenase E1 component subunit alpha: PDA1 (19249372); pyruvate dehydrogenase E1 component subunit beta: PDB1_3 (19250131); dihydrolipoyl dehydrogenase: LPD1_2, LPD1_1; pyruvate dehydrogenase E2 component (dihydrolipoyllysine-residue acetyltransferase): LAT1 (19252468).
* 4-Coumarate <=> 4-Hydroxystyrene. 4-Coumarate <=> 4-Hydroxystyrene + CO2 (R02952, EC 4.1.1.102). Catalysed by flavin prenyltransferase: PAD1_3.
* Caffeate <=> Caffeoyl-CoA. ATP + Caffeate + CoA <=> AMP + Diphosphate + Caffeoyl-CoA (R01943, EC 6.2.1.12). Catalysed by 4-coumarate--CoA ligase: J3458_012864.
* Ferulate <=> Feruloyl-CoA. ATP + Ferulate + CoA <=> AMP + Diphosphate + Feruloyl-CoA (R02194, EC 6.2.1.12). Catalysed by 4-coumarate--CoA ligase: J3458_012864.
* Sinapyl alcohol <=> Syringyl lignin (R03919, EC 1.11.1.21). Catalysed by catalase-peroxidase: J3458_017737 (19250580).
* Sinapate <=> Sinapoyl-CoA. ATP + Sinapate + CoA <=> AMP + Diphosphate + Sinapoyl-CoA (R02221, EC 6.2.1.12). Catalysed by 4-coumarate--CoA ligase: J3458_012864.
* 5-Hydroxyferulic acid <=> 5-Hydroxyferuloyl-CoA. 5-Hydroxyferulic acid + CoA + ATP <=> 5-Hydroxyferuloyl-CoA + AMP + Diphosphate (R06583, EC 6.2.1.12). Catalysed by 4-coumarate--CoA ligase: J3458_012864.
* 3,4-Dihydroxy-L-phenylalanine <=> Dopamine. 3,4-Dihydroxy-L-phenylalanine <=> Dopamine + CO2 (R02080, EC 4.1.1.28). Catalysed by aromatic-L-amino-acid/L-tryptophan decarboxylase: J3458_020515.
* Dopamine <=> 3,4-Dihydroxyphenylacetaldehyde. Dopamine + H2O + Oxygen <=> 3,4-Dihydroxyphenylacetaldehyde + Ammonia + Hydrogen peroxide (R04300, EC 1.4.3.21). Catalysed by primary-amine oxidase: J3458_022481 (19246456), J3458_012907 (19246662), J3458_002150 (19250703), J3458_021087 (19251177), J3458_020895 (19252791).
* L-Tyrosine <=> 3-(4-Hydroxyphenyl)pyruvate. L-Tyrosine + H2O + Oxygen <=> 3-(4-Hydroxyphenyl)pyruvate + Ammonia + Hydrogen peroxide (R00729, EC 1.4.3.2). Catalysed by L-amino-acid oxidase: J3458_021424 (19253589).
* L-Tyrosine <=> 3,4-Dihydroxy-L-phenylalanine. L-Tyrosine + Oxygen <=> 3,4-Dihydroxy-L-phenylalanine + H2O (R00731, EC 1.14.18.1). Catalysed by tyrosinase: J3458_000472 (19247028), J3458_022097 (19247267), J3458_005087 (19247976), J3458_015295 (19250027), J3458_021163 (19252269), J3458_021199 (90964211).
* L-Tyrosine <=> 3-(4-Hydroxyphenyl)pyruvate. L-Tyrosine + 2-Oxoglutarate <=> 3-(4-Hydroxyphenyl)pyruvate + L-Glutamate (R00734, EC 2.6.1.1, 2.6.1.5, 2.6.1.57, 2.6.1.9). Catalysed by histidinol-phosphate aminotransferase: HIS5_1; aromatic amino acid aminotransferase I / 2-aminoadipate transaminase: ARO8_1; aspartate aminotransferase, cytoplasmic: aat2_2; aspartate aminotransferase, mitochondrial: AAT1.
* L-Tyrosine <=> Tyramine. L-Tyrosine <=> Tyramine + CO2 (R00736, EC 4.1.1.28). Catalysed by aromatic-L-amino-acid/L-tryptophan decarboxylase: J3458_020515.
* Tyramine <=> Dopamine. Tyramine + Oxygen + NADH + H+ <=> Dopamine + NAD+ + H2O (R02383, EC 1.14.18.1). Catalysed by tyrosinase: J3458_000472, J3458_022097, J3458_005087, J3458_015295, J3458_021163, J3458_021199.
* Coniferyl alcohol <=> Guaiacyl lignin (R02596, EC 1.11.1.21). Catalysed by catalase-peroxidase: J3458_017737.
* 4-Coumaryl alcohol <=> p-Hydroxyphenyl lignin (R04007, EC 1.11.1.21). Catalysed by catalase-peroxidase: J3458_017737.
* Dimethylallyl diphosphate <=> tRNA containing 6-isopentenyladenosine. Dimethylallyl diphosphate + tRNA adenine <=> Diphosphate + tRNA containing 6-isopentenyladenosine (R01122, EC 2.5.1.75). Catalysed by tRNA dimethylallyltransferase: tit1_2 (19251626).
* Menaquinone <=> Menaquinol. Menaquinone + H+ + NADH <=> Menaquinol + NAD+ (R02964, EC 1.6.5.2). Catalysed by NAD(P)H dehydrogenase (quinone): ALTA7_1 (19246179), ALTA7_2 (90964006).
* Isochorismate <=> Salicylate. Isochorismate <=> Salicylate + Pyruvate (R06602, EC 4.2.99.21). Catalysed by salicylate synthetase: J3458_008681 (19252108).
* Phylloquinol <=> Phylloquinone. Phylloquinone + NADH + H+ <=> Phylloquinol + NAD+ (R03816, EC 1.6.5.2). Catalysed by NAD(P)H dehydrogenase (quinone): ALTA7_1, ALTA7_2.
* Roquefortine D <=> Roquefortine C (R12440, EC 1.-.-.-). Catalysed by gliotoxin/aspirochlorine/mycotoxins biosynthesis cytochrome P450 monooxygenase: J3458_013111 (19252527).
* Histidyltryptophyldiketopiperazine <=> Dehydrohistidyltryptophyldiketopiperazine (R12438, EC 1.-.-.-). Catalysed by gliotoxin/aspirochlorine/mycotoxins biosynthesis cytochrome P450 monooxygenase: J3458_013111.
* L-Glutamate <=> 2-Oxoglutarate. 2 L-Glutamate + NAD+ <=> L-Glutamine + 2-Oxoglutarate + NADH + H+ (R00093, EC 1.4.1.14). Catalysed by glutamate synthase (NADH): GLT1_1 (19244343).
* 2-Oxoglutarate <=> (R)-2-Hydroxybutane-1,2,4-tricarboxylate. Acetyl-CoA + H2O + 2-Oxoglutarate <=> (R)-2-Hydroxybutane-1,2,4-tricarboxylate + CoA (R00271, EC 2.3.3.14). Catalysed by homocitrate synthase: LYS21_2 (19248474), LYS21_1 (19249066).
* (R)-2-Hydroxybutane-1,2,4-tricarboxylate <=> (Z)-But-1-ene-1,2,4-tricarboxylate. (R)-2-Hydroxybutane-1,2,4-tricarboxylate <=> (Z)-But-1-ene-1,2,4-tricarboxylate + H2O (R03444, EC 4.2.1.-). Catalysed by homoaconitase: ACO2_1 (90962543).
* 2-Oxoglutarate <=> Succinyl-CoA. 2-Oxoglutarate + CoA + NAD+ <=> Succinyl-CoA + CO2 + NADH + H+ (R08549, EC 1.2.1.105). Catalysed by 2-oxoglutarate dehydrogenase E1 component: KGD1_1 (19252369); dihydrolipoyl dehydrogenase: LPD1_2, LPD1_1; 2-oxoglutarate dehydrogenase E2 component (dihydrolipoamide succinyltransferase): KGD2_1 (19244440).
* L-Glutamate <=> L-Glutamyl 5-phosphate. ATP + L-Glutamate <=> ADP + L-Glutamyl 5-phosphate (R00239, EC 2.7.2.11). Catalysed by glutamate 5-kinase: PRO1_1 (19247467).
* L-Glutamate <=> N-Acetyl-L-glutamate. Acetyl-CoA + L-Glutamate <=> CoA + N-Acetyl-L-glutamate (R00259, EC 2.3.1.1). Catalysed by amino-acid N-acetyltransferase: ARG2_1 (19253427); glutamate N-acetyltransferase / amino-acid N-acetyltransferase: ECM42_1 (19246381).
* Uroporphyrinogen I <=> Coproporphyrinogen I. Uroporphyrinogen I <=> Coproporphyrinogen I + 4 CO2 (R04972, EC 4.1.1.37). Catalysed by uroporphyrinogen decarboxylase: HEM12.
* Coproporphyrinogen III <=> Coproporphyrin III. Coproporphyrinogen III + 3 Oxygen <=> Coproporphyrin III + 3 Hydrogen peroxide (R04178, EC 1.3.3.15). Catalysed by protoporphyrinogen/coproporphyrinogen III oxidase: HEM14.
* Heme <=> Heme O. Heme + H2O + trans,trans-Farnesyl diphosphate <=> Heme O + Diphosphate (R07411, EC 2.5.1.141). Catalysed by heme o synthase: COX10 (19246665).
* Heme O <=> Heme A. Heme O + H2O + 2 Acceptor <=> Heme A + 2 Reduced acceptor (R07412, EC 1.17.99.9). Catalysed by heme a synthase: COX15_1 (19246945).
* 3-Phospho-D-glycerate <=> 3-Phospho-D-glyceroyl phosphate. ATP + 3-Phospho-D-glycerate <=> ADP + 3-Phospho-D-glyceroyl phosphate (R01512, EC 2.7.2.3). Catalysed by phosphoglycerate kinase: PGK1_1 (19250016).
* 3-Phospho-D-glycerate <=> 3-Phosphonooxypyruvate. 3-Phospho-D-glycerate + NAD+ <=> 3-Phosphonooxypyruvate + NADH + H+ (R01513, EC 1.1.1.95). Catalysed by D-3-phosphoglycerate dehydrogenase / 2-oxoglutarate reductase: SER33_1 (19246707), MAM3_2 (90961406).
* L-Serine <=> Pyruvate. L-Serine <=> Pyruvate + Ammonia (R00220, EC 4.3.1.17, 4.3.1.19). Catalysed by threonine dehydratase: J3458_005662 (19248131), ILV1_1 (19249831); L-serine/L-threonine ammonia-lyase: CHA1_6 (19250186), CHA1_2 (19251817).
* L-Serine <=> O-Phospho-L-serine. O-Phospho-L-serine + H2O <=> L-Serine + Orthophosphate (R00582, EC 3.1.3.3). Catalysed by phosphoserine phosphatase: SER2 (19250406).
* O-Phospho-L-serine <=> 3-Phosphonooxypyruvate. O-Phospho-L-serine + 2-Oxoglutarate <=> 3-Phosphonooxypyruvate + L-Glutamate (R04173, EC 2.6.1.52). Catalysed by phosphoserine aminotransferase: SER1_5 (19252238), SER1_6 (90964238).
* L-Serine <=> L-Cysteine. L-Serine + Hydrogen sulfide <=> L-Cysteine + H2O (R00891, EC 4.2.1.22). Catalysed by cystathionine beta-synthase: CYS4_1 (19253218).
* L-Serine <=> L-Cystathionine. L-Serine + L-Homocysteine <=> L-Cystathionine + H2O (R01290, EC 4.2.1.22). Catalysed by cystathionine beta-synthase: CYS4_1.
* L-Cystathionine <=> L-Cysteine. L-Cystathionine + H2O <=> L-Cysteine + Ammonia + 2-Oxobutanoate (R01001, EC 4.4.1.1). Catalysed by cystathionine gamma-lyase: CYS3 (19248517).
* L-Cystathionine <=> L-Homocysteine. L-Cystathionine + H2O <=> L-Homocysteine + Ammonia + Pyruvate (R01286, EC 4.4.1.13). Catalysed by cysteine-S-conjugate beta-lyase: STR3_1 (19252209).
* 2-Oxo-5-methylthiopentanoic acid <=> Homomethionine. 2-Oxo-5-methylthiopentanoic acid + L-Amino acid <=> Homomethionine + 2-Oxo acid (R08622, EC 2.6.1.-). Catalysed by branched-chain amino acid aminotransferase: J3458_011624, BAT2_1, J3458_016850, J3458_022207, J3458_012637, J3458_015140.
* L-Homocysteine <=> L-Methionine. 5-Methyltetrahydropteroyltri-L-glutamate + L-Homocysteine <=> Tetrahydropteroyltri-L-glutamate + L-Methionine (R04405, EC 2.1.1.14). Catalysed by 5-methyltetrahydropteroyltriglutamate--homocysteine methyltransferase: MET6_1 (19247896).
* L-Homocysteine <=> L-Methionine. S-Methyl-L-methionine + L-Homocysteine <=> 2 L-Methionine (R11063, EC 2.1.1.10). Catalysed by homocysteine S-methyltransferase: SAM4_2 (19251208).
* 2-Phospho-D-glycerate <=> Phosphoenolpyruvate. 2-Phospho-D-glycerate <=> Phosphoenolpyruvate + H2O (R00658, EC 4.2.1.11). Catalysed by enolase 1/2/3: ENO1 (19248905).
* 2-Phospho-D-glycerate <=> 3-Phospho-D-glycerate (R01518, EC 5.4.2.12). Catalysed by 2,3-bisphosphoglycerate-independent phosphoglycerate mutase: J3458_018926 (19246226).
* Ammonia <=> L-Glutamine. L-Glutamine + H2O <=> L-Glutamate + Ammonia (R00256, EC 6.3.5.5). Catalysed by carbamoyl-phosphate synthase large subunit: CPA2_1; carbamoyl-phosphate synthase small subunit: CPA1_2; carbamoyl-phosphate synthase / aspartate carbamoyltransferase: URA2_1.
* L-Proline <=> (S)-1-Pyrroline-5-carboxylate. L-Proline + NAD+ <=> (S)-1-Pyrroline-5-carboxylate + NADH + H+ (R01248, EC 1.5.1.2). Catalysed by pyrroline-5-carboxylate reductase: P5CR_1 (19244951).
* L-Proline <=> (S)-1-Pyrroline-5-carboxylate. L-Proline + NADP+ <=> (S)-1-Pyrroline-5-carboxylate + NADPH + H+ (R01251, EC 1.5.1.2). Catalysed by pyrroline-5-carboxylate reductase: P5CR_1.
* L-Proline <=> (S)-1-Pyrroline-5-carboxylate. L-Proline + Quinone <=> (S)-1-Pyrroline-5-carboxylate + Hydroquinone (R01253, EC 1.5.5.2). Catalysed by proline dehydrogenase: J3458_015485 (19250903).
* ATP + Glycerol <=> ADP + sn-Glycerol 3-phosphate (R00847, EC 2.7.1.30). Catalysed by glycerol kinase: J3458_000559 (19246958).
* Links sn-Glycerol 3-phosphate and Glycerol. sn-Glycerol 3-phosphate + H2O <=> Glycerol + Orthophosphate (R00841, EC 3.1.3.21). Catalysed by glycerol-1-phosphatase: GPP1_1 (19250485).
* ATP + Glycerone <=> ADP + Glycerone phosphate (R01011, EC 2.7.1.29). Catalysed by triose/dihydroxyacetone kinase / FAD-AMP lyase (cyclizing): J3458_004465 (19245494), dak1 (19250278).
* ADP <=> ATP. ATP + H2O <=> ADP + Orthophosphate (R00086, EC 3.6.1.5). Catalysed by Golgi apyrase: YND1_1 (19253597).
* Links 1-Acylglycerol and Glycerol. 1-Acylglycerol + H2O <=> Glycerol + Fatty acid (R01351, EC 3.1.1.23). Catalysed by acylglycerol lipase: J3458_009096 (19252880).
* Links D-Glyceraldehyde and D-Glycerate. D-Glyceraldehyde + NAD+ + H2O <=> D-Glycerate + NADH + H+ (R01752, EC 1.2.1.3). Catalysed by aldehyde dehydrogenase (NAD+): ALD5_1, J3458_005072, ALD2_5, ALD2_1, ALD2_8, J3458_013129, J3458_004954.
* Links Glycerol and Glycerone. Glycerol + NADP+ <=> Glycerone + NADPH + H+ (R01039, EC 1.1.1.156). Catalysed by glycerol 2-dehydrogenase (NADP+): J3458_004861 (19246568), J3458_004881 (19249219), J3458_004891 (90962399).
* Links Triacylglycerol and 1,2-Diacyl-sn-glycerol. Triacylglycerol + H2O <=> 1,2-Diacyl-sn-glycerol + Fatty acid (R02250, EC 3.1.1.3). Catalysed by triacylglycerol lipase: TGL2_1 (19251221), TGL2_2 (90961914); TAG lipase / steryl ester hydrolase / phospholipase A2 / LPA acyltransferase: TGL5_1 (19253363); TAG lipase / lysophosphatidylethanolamine acyltransferase: TGL3_1 (19247301); lipase ATG15: ATG15_2 (19250999).
* 1,2-Diacyl-sn-glycerol <=> Phosphatidate. Phosphatidate + H2O <=> 1,2-Diacyl-sn-glycerol + Orthophosphate (R02239, EC 3.1.3.4). Catalysed by phosphatidate phosphatase LPIN: ned1_3 (19250508); diacylglycerol diphosphate phosphatase / phosphatidate phosphatase: J3458_019002 (19246280), J3458_000229 (19252293).
* CDP-diacylglycerol <=> Phosphatidylserine. CDP-diacylglycerol + L-Serine <=> CMP + Phosphatidylserine (R01800, EC 2.7.8.8). Catalysed by CDP-diacylglycerol---serine O-phosphatidyltransferase: CHO1 (90963612).
* Phosphatidylserine <=> Phosphatidylethanolamine. Phosphatidylserine <=> Phosphatidylethanolamine + CO2 (R02055, EC 4.1.1.65). Catalysed by phosphatidylserine decarboxylase: J3458_005076 (19244539), J3458_007067 (19244688), J3458_013400 (19247547), J3458_021090 (19251174), PSD2_1 (19252036), PSD1_1 (19252895).
* Phosphatidylethanolamine <=> Phosphatidate. Phosphatidylethanolamine + H2O <=> Ethanolamine + Phosphatidate (R02051, EC 3.1.4.4). Catalysed by phospholipase D1/2: SPO14_1 (19245462), J3458_020466 (19251085).
* Phosphatidate <=> CDP-diacylglycerol. CTP + Phosphatidate <=> Diphosphate + CDP-diacylglycerol (R01799, EC 2.7.7.41). Catalysed by phosphatidate cytidylyltransferase: CDS1_1 (19248613).
* Phosphatidylcholine <=> Phosphatidate. Phosphatidylcholine + H2O <=> Phosphatidate + Choline (R01310, EC 3.1.4.4). Catalysed by phospholipase D1/2: SPO14_1, J3458_020466.
* Phosphatidate <=> 1-Acyl-sn-glycerol 3-phosphate. Phosphatidate + CoA <=> 1-Acyl-sn-glycerol 3-phosphate + Acyl-CoA (R02241, EC 2.3.1.51). Catalysed by lysophosphatidate acyltransferase: SLC1_1 (19244716); lysophospholipid acyltransferase: ale1_1 (19246196); TAG lipase / steryl ester hydrolase / phospholipase A2 / LPA acyltransferase: TGL5_1; 1-acylglycerol-3-phosphate O-acyltransferase: vps66 (19246310).
* Phosphatidylcholine <=> 1,2-Diacyl-sn-glycerol. Phosphatidylcholine + H2O <=> 1,2-Diacyl-sn-glycerol + Choline phosphate (R01312, EC 3.1.4.3). Catalysed by phospholipase C: J3458_022198 (19247205), J3458_016227 (19250006), J3458_021128 (19253505).
* Links 1,2-Diacyl-sn-glycerol and Triacylglycerol. Phospholipid + 1,2-Diacyl-sn-glycerol <=> Lysophospholipid + Triacylglycerol (R05333, EC 2.3.1.158). Catalysed by phospholipid:diacylglycerol acyltransferase: LRO1 (19249027).
* Links Triacylglycerol and 1,2-Diacyl-sn-glycerol. Triacylglycerol + CoA <=> 1,2-Diacyl-sn-glycerol + Acyl-CoA (R02251, EC 2.3.1.20). Catalysed by diacylglycerol O-acyltransferase 1: J3458_001181 (19251489).
* 1,2-Diacyl-sn-glycerol <=> Phosphatidate. CTP + 1,2-Diacyl-sn-glycerol <=> CDP + Phosphatidate (R09944, EC 2.7.1.174). Catalysed by diacylglycerol kinase (CTP): DGK1_1 (19247918).
* Phosphatidylcholine <=> (9Z,12Z,15Z)-Octadecatrienoic acid. Phosphatidylcholine + H2O <=> 1-Acyl-sn-glycero-3-phosphocholine + (9Z,12Z,15Z)-Octadecatrienoic acid (R07859, EC 3.1.1.4). Catalysed by TAG lipase / steryl ester hydrolase / phospholipase A2 / LPA acyltransferase: TGL5_1; cytosolic phospholipase A2: J3458_020456 (19251094).
* Phosphatidylethanolamine <=> 1,2-Diacyl-sn-glycerol. Phosphatidylethanolamine + H2O <=> 1,2-Diacyl-sn-glycerol + Ethanolamine phosphate (R02052, EC 3.1.4.3). Catalysed by phospholipase C: J3458_022198, J3458_016227, J3458_021128.
* Phosphatidylethanolamine <=> Phosphatidyl-N-methylethanolamine. S-Adenosyl-L-methionine + Phosphatidylethanolamine <=> S-Adenosyl-L-homocysteine + Phosphatidyl-N-methylethanolamine (R02056, EC 2.1.1.17). Catalysed by phosphatidylethanolamine/phosphatidyl-N-methylethanolamine N-methyltransferase: OPI3_1 (19247813); phosphatidylethanolamine N-methyltransferase: CHO2 (19252725).
* Phosphatidyl-N-methylethanolamine <=> Phosphatidyl-N-dimethylethanolamine. S-Adenosyl-L-methionine + Phosphatidyl-N-methylethanolamine <=> S-Adenosyl-L-homocysteine + Phosphatidyl-N-dimethylethanolamine (R03424, EC 2.1.1.71). Catalysed by phosphatidylethanolamine/phosphatidyl-N-methylethanolamine N-methyltransferase: OPI3_1.
* Phosphatidyl-N-dimethylethanolamine <=> Phosphatidylcholine. S-Adenosyl-L-methionine + Phosphatidyl-N-dimethylethanolamine <=> S-Adenosyl-L-homocysteine + Phosphatidylcholine (R01320, EC 2.1.1.71). Catalysed by phosphatidylethanolamine/phosphatidyl-N-methylethanolamine N-methyltransferase: OPI3_1.

This pathway is Biosynthesis of secondary metabolites - Metarhizium acridum.
KEGG pathway maw01110
